L-Ndelta-acetylornithine biosynthesis in an organism or community that the file does not name
Subsystem of Generated by homology with MetaCyc database (JunGeng/Microbiota-D3), a genome-scale metabolic model of an organism or community that the file does not name. It holds 4 reactions and 4 genes.

- acetyl-CoA + L-ornithine => CoA + N5-acetyl-L-ornithine + H+ in the system. L-ornithine Ndelta-acetyltransferase (EC 2.3.1.57), encoded by WP_002575482.1. PMID 21917546.
- 2-oxoglutarate + L-ornithine <=> L-glutamate + L-glutamate-5-semialdehyde in the system. ornithine aminotransferase;ornithine delta-transaminase;ornithine delta-aminotransferase;ornithine-delta-aminotransferase (EC 2.6.1.13), encoded by WP_002575800.1.
- ATP + L-glutamate => ADP + gamma-L-glutamyl 5-phosphate in the system. glutamate 5-kinase;gamma-glutamyl kinase (EC 2.7.2.11), encoded by WP_002574490.1.
- gamma-L-glutamyl 5-phosphate + NADPH + H+ => L-glutamate-5-semialdehyde + NADP+ + phosphate in the system. glutamate-5-semialdehyde dehydrogenase;gamma-glutamyl phosphate reductase (EC 1.2.1.41), encoded by WP_034556537.1.

Genes: WP_034556537.1, WP_002574490.1, WP_002575482.1, WP_002575800.1